Pathway: Naphthalene degradation - Asticcacaulis sp. DW145
KEGG pathway astd00626
Organism: Asticcacaulis sp. DW145 (Prokaryotes > Bacteria > Alphaproteobacteria > Asticcacaulis)
The steps and any description are KEGG's general ones. This genome's genes are matched to them by orthology.
Only part of this genome's gene assignments is listed here.
Class: Metabolism > Xenobiotics biodegradation and metabolism

[Reactions]
1-Hydroxymethylnaphthalene => 1-Naphthaldehyde. 1-Hydroxymethylnaphthalene + NAD+ <=> 1-Naphthaldehyde + NADH + H+ (R06917, EC 1.1.1.1). Catalysed by S-(hydroxymethyl)glutathione dehydrogenase / alcohol dehydrogenase: ATDW_30850; alcohol dehydrogenase, propanol-preferring: adhP (ATDW_15890).
(2-Naphthyl)methanol => 2-Naphthaldehyde. (2-Naphthyl)methanol + NAD+ <=> 2-Naphthaldehyde + NADH + H+ (R06927, EC 1.1.1.1). Catalysed by S-(hydroxymethyl)glutathione dehydrogenase / alcohol dehydrogenase: ATDW_30850; alcohol dehydrogenase, propanol-preferring: adhP.
